Fatty acid biosynthesis in Bacillus cereus BAG5X1 1
Subsystem of AGORA2 Bacillus cereus BAG5X1 1, a genome-scale metabolic model of Bacillus cereus BAG5X1 1, version 2.01. It holds 3 reactions and 2 genes.

1. 3-Hydroxy-OPC4-CoA :NAD+ Oxidoreductase
   3-Hydroxy-OPC4-CoA + NAD+ <=> 3-Oxo-OPC4-CoA + H+ + NADH  (cytosol)
   Genes: IEE_RS02285 or WP_002198937.1

2. 3-Hydroxy-OPC6-CoA:NAD+ Oxidoreductase
   3-Hydroxy-OPC6-CoA + NAD+ <=> 3-Oxo-OPC6-CoA + H+ + NADH  (cytosol)
   Genes: WP_002198937.1 or IEE_RS02285

3. 3-Hydroxy-OPC8-CoA:NAD+ Oxidoreductase
   3-Hydroxy-OPC8-CoA + NAD+ <=> 3-Oxo-OPC8-CoA + H+ + NADH  (cytosol)
   Genes: WP_002198937.1 or IEE_RS02285

Genes: IEE_RS02285, WP_002198937.1